Biotin metabolism in Ruminococcus obeum A2 162
Subsystem of AGORA2 Ruminococcus obeum A2 162, a genome-scale metabolic model of Ruminococcus obeum A2 162, version 2.01. It holds 3 reactions and 5 genes.

1. biotin-[acetyl-CoA-carboxylase] ligase, irreversible (BACCLi), EC 6.2.1.11, 6.3.4.9, 6.3.4.10, 6.3.4.11, 6.3.4.15
   Biotinyl-5-AMP + Diphosphate -> ATP + Biotin + H+  (cytosol)
   Genes: 657314.3.peg.179 or 657314.3.peg.3402
   MetaNetX MNXR934

2. biotin-carboxyl-carrier-protein:carbon-dioxide ligase (ADP-forming) (BTNCLi)
   Holocarboxylase (biotin covalent bound to Lys residue of apoC) + ATP + Bicarbonate -> ADP + Carboxybiotin-carboxyl-carrier protein + H+ + phosphate  (cytosol)
   Genes: (657314.3.peg.179 and 657314.3.peg.64 and 657314.3.peg.66) or (657314.3.peg.3402 and 657314.3.peg.64 and 657314.3.peg.66)

3. Biotin synthase (BTS4), EC 2.8.1.6
   S-Adenosyl-L-methionine + Dethiobiotin + Sulfur -> Biotin + 5-Deoxyadenosine + H+ + L-methionine  (cytosol)
   Genes: 657314.3.1818.peg
   MetaNetX MNXR81823

Genes: 657314.3.peg.179, 657314.3.peg.3402, 657314.3.peg.64, 657314.3.peg.66, 657314.3.1818.peg